Phenylalanine, tyrosine and tryptophan biosynthesis in an organism or community that the file does not name
Subsystem of bin10.fa_assembly.RAST.mdl (vicru93/Community-scale-metabolic-modelling-in-AD), a genome-scale metabolic model of an organism or community that the file does not name. It holds 7 reactions and 10 genes.
The model file names no subsystems; reactions are grouped by the subsystem or pathway that their identifiers have in BiGG, VMH, KEGG or MetaCyc, so a group may be only a fragment of its pathway.

1. ATP:shikimate 3-phosphotransferase (rxn01739_c0), EC 2.7.1.71
   ATP + Shikimate => ADP + H+ + 3-phosphoshikimate  (cytosol)
   Genes: bin10.fa_assembly.RAST.CDS.1024 and bin10.fa_assembly.RAST.CDS.1024_mRNA
   Rhea 13124; KEGG R02412; MetaNetX MNXR104379

2. 2-Dehydro-3-deoxy-D-arabino-heptonate 7-phosphate phosphate-lyase (cyclyzing) (rxn02212_c0), EC 4.2.3.4
   DAHP => Phosphate + 5-Dehydroquinate  (cytosol)
   Genes: bin10.fa_assembly.RAST.CDS.1057_mRNA and bin10.fa_assembly.RAST.CDS.1057
   Rhea 21971, 21969; KEGG R03083; MetaNetX MNXR97447

3. 3-Dehydroquinate hydro-lyase (rxn02213_c0), EC 4.2.1.10
   5-Dehydroquinate => H2O + 3-Dehydroshikimate  (cytosol)
   Genes: bin10.fa_assembly.RAST.CDS.2434 and bin10.fa_assembly.RAST.CDS.2434_mRNA
   Rhea 21099; KEGG R03084; MetaNetX MNXR97449

4. Shikimate:NADP+ 3-oxidoreductase (rxn01740_c0), EC 1.1.1.282, 1.1.1.25
   NADP + Shikimate <=> NADPH + H+ + 3-Dehydroshikimate  (cytosol)
   Genes: bin10.fa_assembly.RAST.CDS.2433_mRNA and bin10.fa_assembly.RAST.CDS.2433
   Rhea 17739, 17740; KEGG R02413; MetaNetX MNXR104378

5. 5-O-(1-Carboxyvinyl)-3-phosphoshikimate phosphate-lyase (chorismate-forming) (rxn01255_c0), EC 4.2.3.5
   5-O--1-Carboxyvinyl-3-phosphoshikimate => Phosphate + Chorismate  (cytosol)
   Genes: bin10.fa_assembly.RAST.CDS.1023_mRNA and bin10.fa_assembly.RAST.CDS.1023
   Rhea 21023, 21021; KEGG R01714; MetaNetX MNXR96709

6. Chorismate pyruvatemutase (rxn01256_c0), EC 5.4.99.5
   Chorismate => Prephenate  (cytosol)
   Rhea 13900; KEGG R01715; MetaNetX MNXR96708

7. prephenate hydro-lyase (decarboxylating; phenylpyruvate-forming) (rxn01000_c0), EC 4.2.1.91, 4.2.1.51
   H+ + Prephenate => H2O + CO2 + Phenylpyruvate  (cytosol)
   Rhea 21651; KEGG R01373; MetaNetX MNXR126086, MNXR138717